AGORA2 Streptococcus pneumoniae TIGR4: Vitamin B6 metabolism
Organism: Streptococcus pneumoniae TIGR4
3 reactions and 4 genes.

1. 4-Hydroxy-L-threonine synthase (4HTHRS), EC 4.2.3.1
   H2O + O-Phospho-4-hydroxy-L-threonine → 4-Hydroxy-L-threonine + phosphate  (cytosol)
   Genes: SP_RS10445

2. Pyridoxine biosynthesis glutamine amidotransferase (PLPS), EC 2.4.2.-
   Glyceraldehyde 3-phosphate + L-glutamine + D-ribulose 5-phosphate(2-) → L-glutamate + 3 H2O + H+ + phosphate + Pyridoxal 5-phosphate  (cytosol)
   Genes: SP_RS07210 or SP_RS07215

3. Pyridoxal Kinase (PYDXK), EC 2.7.1.35
   ATP + Pyridoxal → ADP + H+ + Pyridoxal 5-phosphate  (cytosol)
   Genes: 170187.11.1653_12.peg

Genes: SP_RS10445, SP_RS07210, SP_RS07215, 170187.11.1653_12.peg